E_rectale_ATCC33656 (cumbof/muODE): reductive TCA cycle I
Organism: an organism or community that the file does not name
17 reactions and 2 genes.

reaction | equation | compartment | EC | gene rule | PMID
Succinate:CoA ligase (ADP-forming) | ATP + CoA + Succinate ⇌ Phosphate + ADP + Succinyl-CoA | cytosol | 6.2.1.5 | - | -
citrate hydroxymutase | Citrate ⇌ Isocitrate | cytosol | 4.2.1.3 | NC_012781_1_17 | -
Isocitrate:NADP+ oxidoreductase (decarboxylating) | NADP + Isocitrate → CO2 + NADPH + 2-Oxoglutarate | cytosol | 1.1.1.42 | NC_012781_1_1741 | -
Isocitrate:NADP+ oxidoreductase (decarboxylating) | NADP + Isocitrate ⇌ H+ + NADPH + Oxalosuccinate | cytosol | 1.1.1.42 | NC_012781_1_1741 | -
oxalosuccinate carboxy-lyase (2-oxoglutarate-forming) | H+ + Oxalosuccinate → CO2 + 2-Oxoglutarate | cytosol | 1.1.1.42 | NC_012781_1_1741 | -
Isocitrate:NADP+ oxidoreductase | NADP + D-threo-Isocitric acid ⇌ H+ + NADPH + Oxalosuccinate | cytosol | 1.1.1.42 | NC_012781_1_1741 | -
Isocitrate:NADP+ oxidoreductase | NADP + D-erythro-Isocitric acid ⇌ H+ + NADPH + Oxalosuccinate | cytosol | 1.1.1.42 | NC_012781_1_1741 | -
isocitrate hydro-lyase (cis-aconitate-forming) | Isocitrate ⇌ H2O + cis-Aconitate | cytosol | 4.2.1.3 | NC_012781_1_17 | -
citrate hydro-lyase (cis-aconitate-forming) | Citrate ⇌ H2O + cis-Aconitate | cytosol | 4.2.1.3 | NC_012781_1_17 | -
isocitrate hydro-lyase (cis-aconitate-forming) | D-threo-Isocitric acid ⇌ H2O + cis-Aconitate | cytosol | 4.2.1.3 | NC_012781_1_17 | -
isocitrate hydro-lyase (cis-aconitate-forming) | D-erythro-Isocitric acid ⇌ H2O + cis-Aconitate | cytosol | 4.2.1.3 | NC_012781_1_17 | -
Itaconate:CoA ligase (ADP-forming) | H+ + ATP + CoA + Itaconate ⇌ Phosphate + ADP + Itaconyl-CoA | cytosol | 6.2.1.5 | - | -
pyruvate ferredoxin oxidoreductase | H+ + CO2 + Acetyl-CoA + 2 Reducedferredoxin ⇌ Pyruvate + CoA + 2 Oxidizedferredoxin | cytosol | 1.2.7.1 | - | -
citrate hydroxymutase | Citrate ⇌ D-threo-Isocitric acid | cytosol | 4.2.1.3 | NC_012781_1_17 | -
Isocitrate:NADP+ oxidoreductase (decarboxylating) | NADP + D-threo-Isocitric acid → CO2 + NADPH + 2-Oxoglutarate | cytosol | 1.1.1.42 | NC_012781_1_1741 | -
citrate hydroxymutase | Citrate ⇌ D-erythro-Isocitric acid | cytosol | 4.2.1.3 | NC_012781_1_17 | -
Isocitrate:NADP+ oxidoreductase (decarboxylating) | NADP + D-erythro-Isocitric acid → CO2 + NADPH + 2-Oxoglutarate | cytosol | 1.1.1.42 | NC_012781_1_1741 | -